NAD Phosphorylation and Dephosphorylation (SMP0357424)

Organism: Pseudomonas alcaliphila 34
Category: Metabolite Pathway / Metabolic
Propagated by homology from SMP0002093

Summary:
NAD kinase is required for converting NAD to NADP in various organisms such as groups of archaea, eubacteria and eukaryotes. For example, NAD kinase has shown its important role for the growth in Salmonella enterica and the importance in E.coli. NADP can be converted back to NAD via facilitation of alkaline phosphatase with water (hydroxylation).